Faecimonas_intestinavium_corn_gapFilled_adapted (ParkinsonLab/Chicken_microbiome): ethanol degradation II
Organism: an organism or community that the file does not name
24 reactions and 4 genes.

- H2O + NADP + 2,5-Dioxopentanoate <=> 2 H+ + NADPH + 2-Oxoglutarate in the cytosol. 2,5-dioxopentanoate:NADP+ 5-oxidoreductase (EC 1.2.1.26), encoded by k141_595_5777_7201.
- H2O + NAD + Acetaldehyde => 2 H+ + NADH + Acetate in the cytosol. Acetaldehyde:NAD+ oxidoreductase (EC 1.2.1.5), encoded by k141_595_5777_7201.
- 2 H+ + NADH + beta-Alanine <=> H2O + NAD + 3-Aminopropanal in the cytosol. 3-aminopropanal:NAD+ oxidoreductase (EC 1.2.1.5), encoded by k141_595_5777_7201.
- H2O + NAD + D-Glyceraldehyde => 2 H+ + NADH + Glycerate in the cytosol. D-Glyceraldehyde:NAD+ oxidoreductase (EC 1.2.1.3, 1.1.1.70), encoded by k141_595_5765_7198.
- H2O + NADP + 4-Aminobutanal => 2 H+ + NADPH + GABA in the cytosol. 4-Aminobutyraldehyde:NAD+ oxidoreductase (EC 1.2.1.3, 1.1.1.70), encoded by k141_595_5765_7198.
- H+ + NADH + Propanal <=> NAD + Optal in the cytosol. Propane-1,3-diol:NAD+ 1-oxidoreductase (EC 1.1.1.202), encoded by k141_595_3398_4549 or k141_610_11581_14142.
- H2O + NAD + 4-Aminobutanal => 2 H+ + NADH + GABA in the cytosol. 4-aminobutanal:NAD+ 1-oxidoreductase (EC 1.2.1.19, 1.5.1.35), encoded by k141_595_5777_7201.
- H2O + NAD + Indoleacetaldehyde <=> 2 H+ + NADH + Indoleacetate in the cytosol. Indole-3-acetaldehyde:NAD+ oxidoreductase (EC 1.2.1.3, 1.1.1.70), encoded by k141_595_5765_7198.
- H2O + NAD + 2-Propyn-1-al <=> 2 H+ + NADH + Propynoate in the cytosol. 2-Propyn-1-al:NAD+ oxidoreductase (EC 1.2.1.3, 1.1.1.70), encoded by k141_595_5765_7198.
- 2 H2O + NAD + Glucurone => 3 H+ + NADH + D-Glucarate in the cytosol. D-Glucuronolactone:NAD+ oxidoreductase (EC 1.2.1.3, 1.1.1.70), encoded by k141_595_5765_7198.
- H2O + NAD + 4-Trimethylammoniobutanal <=> 2 H+ + NADH + gamma-butyrobetaine in the cytosol. 4-Trimethylammoniobutanal:NAD+ 1-oxidoreductase (EC 1.2.1.3, 1.1.1.70), encoded by k141_595_5765_7198.
- H2O + NAD + Protocatechuatealdehyde <=> 2 H+ + NADH + Homoprotocatechuate in the cytosol. 3,4-Dihydroxyphenylacetaldehyde:NAD+ oxidoreductase (EC 1.2.1.5), encoded by k141_595_5777_7201.
- H2O + NAD + 3-Oxo-2-methylpropanoate <=> 2 H+ + NADH + Methylmalonate in the cytosol. (S)-Methylmalonate semialdehyde:NAD+ oxidoreductase (EC 1.2.1.3, 1.1.1.70), encoded by k141_595_5765_7198.
- H2O + NAD + Imidazole acetaldehyde <=> 2 H+ + NADH + 4-Imidazoleacetate in the cytosol. Imidazole acetaldehyde:NAD+ oxidoreductase (EC 1.2.1.3, 1.1.1.70), encoded by k141_595_5765_7198.
- H2O + NAD + 3alpha,7alpha-Dihydroxy-5beta-cholestan-26-al <=> 2 H+ + NADH + 3alpha,7alpha-Dihydroxy-5beta-cholestanate in the cytosol. 3alpha,7alpha-Dihydroxy-5beta-cholestan-26-al:NAD+ oxidoreductase (EC 1.2.1.3, 1.1.1.70), encoded by k141_595_5765_7198.
- H2O + NAD + 3,4-Dihydroxymandelaldehyde <=> 2 H+ + NADH + Dihydroxymandelic acid in the cytosol. 3,4-Dihydroxymandelaldehyde:NAD+ oxidoreductase (EC 1.2.1.5), encoded by k141_595_5777_7201.
- H2O + NAD + 3-Methoxy-4-hydroxyphenylglycolaldehyde <=> 2 H+ + NADH + Vanillylmandelic acid in the cytosol. 3-Methoxy-4-hydroxyphenylglycolaldehyde:NAD+ oxidoreductase (EC 1.2.1.5), encoded by k141_595_5777_7201.
- H2O + NAD + 5-Hydroxyindoleacetaldehyde <=> 2 H+ + NADH + 5-Hydroxyindoleacetate in the cytosol. 5-Hydroxyindoleacetaldehyde:NAD+ oxidoreductase (EC 1.2.1.3, 1.1.1.70), encoded by k141_595_5765_7198.
- H2O + NAD + N4-Acetylaminobutanal <=> 2 H+ + NADH + 4-Acetamidobutanoate in the cytosol. N4-Acetylaminobutanal:NAD+ oxidoreductase (EC 1.2.1.3, 1.1.1.70), encoded by k141_595_5765_7198.
- H2O + NAD + 2-Chloroethanal <=> 2 H+ + NADH + Chloroacetic acid in the cytosol. Chloroacetaldehyde:NAD+ oxidoreductase (EC 1.2.1.3, 1.1.1.70), encoded by k141_595_5765_7198.
- H2O + NAD + Perillaldehyde <=> 2 H+ + NADH + Perillic acid in the cytosol. Aldehyde:NAD+ oxidoreductase (EC 1.2.1.3, 1.1.1.70), encoded by k141_595_5765_7198.
- H2O + NAD + octanal <=> 2 H+ + NADH + octanoate in the cytosol. 1-octanal dehydrogenase (NAD+) (EC 1.2.1.3, 1.1.1.70), encoded by k141_595_5765_7198.
- H2O + NAD + 1-Octanal <=> 2 H+ + NADH + octanoate in the cytosol. fatty aldehyde dehydrogenase (EC 1.2.1.3, 1.1.1.70), encoded by k141_595_5765_7198.
- H2O + NAD + 3-Butyn-1-al <=> 2 H+ + NADH + 3-Butynoate in the cytosol. 3-Butyn-1-al:NAD+ oxidoreductase (EC 1.2.1.3, 1.1.1.70), encoded by k141_595_5765_7198.

Genes: k141_595_5777_7201, k141_595_5765_7198, k141_595_3398_4549, k141_610_11581_14142